One subsystem of unknown_taxon_SEED_model (freiburgermsu/CommScores), a genome-scale metabolic model of an organism or community that the file does not name: 8 reactions and 14 genes.
The model file names no subsystems; reactions are grouped by the subsystem or pathway that their identifiers have in BiGG, VMH, KEGG or MetaCyc, so a group may be only a fragment of its pathway.

- NADPH + H+ + d-biotin d-sulfoxide -> H2O + NADP + BIOT in the cytosol. Biotin sulfoxide reductase, encoded by RP1_S2_assembly.RAST.CDS.2098 or (RP1_S2_assembly.RAST.CDS.4320 or RP1_S2_assembly.RAST.CDS.4320_mRNA) or RP1_S2_assembly.RAST.CDS.2098.
- ATP + BIOT -> PPi + Biotinyl-5-AMP in the cytosol. Biotin:CoA ligase (AMP-forming) (EC 6.2.1.11, 6.3.4.10, 6.3.4.11), encoded by RP1_S2_assembly.RAST.CDS.5328.
- Biotinyl-5-AMP + Apo-[carboxylase] <-> AMP + H+ + Holo-[carboxylase] in the cytosol. Biotinyl-5'-AMP:apo-[carboxylase] ligase (AMP-forming) (EC 6.3.4.10, 6.3.4.11, 6.3.4.15), encoded by RP1_S2_assembly.RAST.CDS.5328.
- L-Alanine + H+ + Pimeloyl-CoA -> CoA + CO2 + 8-Amino-7-oxononanoate in the cytosol. 6 Carboxyhexanoyl CoA L alanine C carboxyhexanoyltransferase decarboxylating (EC 2.3.1.47), encoded by RP1_S2_assembly.RAST.CDS.2904 or RP1_S2_assembly.RAST.CDS.2904_mRNA.
- S-Adenosyl-L-methionine + 8-Amino-7-oxononanoate <-> 7-8-Diaminononanoate + S-Adenosyl-4-methylthio-2-oxobutanoate in the cytosol. S-Adenosyl-L-methionine:8-amino-7-oxononanoate aminotransferase (EC 2.6.1.62), encoded by RP1_S2_assembly.RAST.CDS.2902 or RP1_S2_assembly.RAST.CDS.2902_mRNA.
- ATP + CO2 + 7-8-Diaminononanoate -> ADP + Phosphate + 3 H+ + Dethiobiotin in the cytosol. 7,8-Diaminononanoate:carbon-dioxide cyclo-ligase (EC 6.3.3.3), encoded by RP1_S2_assembly.RAST.CDS.2906 or RP1_S2_assembly.RAST.CDS.2906_mRNA or RP1_S2_assembly.RAST.CDS.567 or RP1_S2_assembly.RAST.CDS.567_mRNA.
- H2O + O-[S-(6-methoxycarbonylhexanoyl)pantetheine-4'-phosphoryl]-L-serine(1-) residue <-> Methanol + 7-Hydroxy-7-oxoheptanoyl-[acyl-carrier protein] in the cytosol. pimelyl acyl carrier protein methyl ester hydrolase (EC 3.1.1.85), encoded by RP1_S2_assembly.RAST.CDS.1939 or RP1_S2_assembly.RAST.CDS.1939_mRNA.
- L-Alanine + H+ + 7-Hydroxy-7-oxoheptanoyl-[acyl-carrier protein] -> CO2 + 8-Amino-7-oxononanoate + ACP in the cytosol. RXN-11484 (EC 2.3.1.47), encoded by RP1_S2_assembly.RAST.CDS.2904 or RP1_S2_assembly.RAST.CDS.2904_mRNA.

Subsystem: Biotin metabolism